IFFL_catalytic_stage2 (tkn-tub/bioelectrodynamics): Carnitine shuttle
Organism: an organism or community that the file does not name
55 reactions.
The model file names no subsystems; reactions are grouped by the subsystem or pathway that their identifiers have in BiGG, VMH, KEGG or MetaCyc, so a group may be only a fragment of its pathway.

1. Carnitine O-Aceyltransferase, Mitochondrial, EC 2.3.1.7
   Coenzyme A + O-Propanoylcarnitine ⇌ L-Carnitine + Propanoyl Coenzyme A  (cytosol)

2. Carnitine O-Palmitoyltransferase, EC 2.3.1.21
   Adrenoyl Coenzyme A + L-Carnitine → Ocosatetraenoylcarnitine + Coenzyme A + 4 Proton  (cytosol)

3. Carnitine Transferase, EC 2.3.1.21
   Ocosatetraenoylcarnitine + Coenzyme A + 4 Proton → Adrenoyl Coenzyme A + L-Carnitine  (cytosol)

4. Carnitine Transferase, EC 2.3.1.21
   Arachidoyl Coenzyme A + L-Carnitine → Eicosanoylcarnitine + Coenzyme A + 4 Proton  (cytosol)

5. Carnitine Transferase, EC 1.1.1.21
   Eicosanoylcarnitine + Coenzyme A + 4 Proton → Arachidoyl Coenzyme A + L-Carnitine  (cytosol)

6. Production of Palmitoylcarnitine, EC 2.3.1.21
   L-Carnitine + Palmitoyl Coenzyme A (N-C16:0 Coenzyme A) → Coenzyme A + L-Palmitoylcarnitine  (cytosol)

7. C160 Transport into the Mitochondria, EC 2.3.1.21
   Coenzyme A + L-Palmitoylcarnitine → L-Carnitine + Palmitoyl Coenzyme A (N-C16:0 Coenzyme A)  (cytosol)

8. Production of Palmitoleoylcarnitine, EC 2.3.1.21
   L-Carnitine + Palmitoleyl Coenzyme A → Coenzyme A + Palmitoleoyl-Carnitine  (cytosol)

9. Transport of Hexadecenoyl Coenzyme A into Mitochondrial Matrix, EC 2.3.1.21
   Coenzyme A + Palmitoleoyl-Carnitine → L-Carnitine + Palmitoleyl Coenzyme A  (cytosol)

10. Carnitine O-Palmitoyltransferase, EC 2.3.1.21
   L-Carnitine + Trans-Hexadec-2-Enoyl Coenzyme A → Coenzyme A + Trans-Hexadec-2-Enoyl Carnitine  (cytosol)

11. C161 Transport into the Mitochondria, EC 2.3.1.21
   Coenzyme A + Trans-Hexadec-2-Enoyl Carnitine → L-Carnitine + Trans-Hexadec-2-Enoyl Coenzyme A  (cytosol)

12. Production of Stearoylcarnitine, EC 2.3.1.21
   L-Carnitine + Stearoyl Coenzyme A (N-C18:0 Coenzyme A) → Coenzyme A + O-Octadecanoyl-R-Carnitine  (cytosol)

13. Carnitine O-Stearoyl Transferase, EC 2.3.1.21
   Coenzyme A + O-Octadecanoyl-R-Carnitine → L-Carnitine + Stearoyl Coenzyme A (N-C18:0 Coenzyme A)  (cytosol)

14. Transport of Octadecenoyl Coenzyme A into Mitochondrial Matrix, EC 2.3.1.21
   L-Carnitine + Octadecenoyl Coenzyme A (N-C18:1 Coenzyme A) → Coenzyme A + L-Oleoylcarnitine  (cytosol)

15. Transport of Octadecenoyl Coenzyme A into Mitochondrial Matrix, EC 2.3.1.21
   Coenzyme A + L-Oleoylcarnitine → L-Carnitine + Octadecenoyl Coenzyme A (N-C18:1 Coenzyme A)  (cytosol)

16. Carnitine C20:4 Transferase, EC 2.3.1.21
   Arachidonoyl Coenzyme A + L-Carnitine → C20:4 Carnitine + Coenzyme A  (cytosol)

17. Arachidonic Acid Transport into the Mitochondria, EC 2.3.1.21
   C20:4 Carnitine + Coenzyme A → Arachidonoyl Coenzyme A + L-Carnitine  (cytosol)

18. Carnitine C22:6 Transferase, EC 2.3.1.21
   Cervonyl Coenzyme A + L-Carnitine → Docosahexaenoylcarnitine + Coenzyme A + 4 Proton  (cytosol)

19. C226 Transport into the Mitochondria
   Docosahexaenoylcarnitine + Coenzyme A + 4 Proton → Cervonyl Coenzyme A + L-Carnitine  (cytosol)

20. Carnitine O-Palmitoyltransferase, EC 2.3.1.21
   Docosa-7,10,13,16,19-All-Cis-Pentaenoyl Coenzyme A + L-Carnitine → 7Z,10Z,13Z,16Z,19Z-Docosapentaenoylcarnitine + Coenzyme A + 4 Proton  (cytosol)

21. Carnitine Transferase
   7Z,10Z,13Z,16Z,19Z-Docosapentaenoylcarnitine + Coenzyme A + 4 Proton → Docosa-7,10,13,16,19-All-Cis-Pentaenoyl Coenzyme A + L-Carnitine  (cytosol)

22. Carnitine O-Palmitoyltransferase, EC 2.3.1.21
   L-Carnitine + (4Z,7Z,10Z,13Z,16Z)-Docosapentaenoyl Coenzyme A → Coenzyme A + 4Z,7Z,10Z,13Z,16Z-Docosapentaenoylcarnitine + 4 Proton  (cytosol)

23. Carnitine Transferase, EC 2.7.1.74
   Coenzyme A + 4Z,7Z,10Z,13Z,16Z-Docosapentaenoylcarnitine + 4 Proton → L-Carnitine + (4Z,7Z,10Z,13Z,16Z)-Docosapentaenoyl Coenzyme A  (cytosol)

24. Carnitine O-Palmitoyltransferase, EC 2.3.1.21
   L-Carnitine + Dihomo-Gamma-Linolenyl Coenzyme A → Coenzyme A + 8Z,11Z,14Z-Eicosatrienoylcarnitine + 4 Proton  (cytosol)

25. Carnitine Transferase
   Coenzyme A + 8Z,11Z,14Z-Eicosatrienoylcarnitine + 4 Proton → L-Carnitine + Dihomo-Gamma-Linolenyl Coenzyme A  (cytosol)

26. 2, 6 Dimethylheptanoly Coenzyme A Carnitine Transferase
   Coenzyme A + 2,6 Dimethylheptanoyl Carnitine ⇌ L-Carnitine + 2,6 Dimethylheptanoyl Coenzyme A  (cytosol)

27. Carnitine O-Palmitoyltransferase, EC 2.3.1.21
   L-Carnitine + (8Z,11Z,14Z,17Z)-Eicosatetraenoyl Coenzyme A → Coenzyme A + 8Z,11Z,14Z,17Z-Eicosatetraenoylcarnitine + 4 Proton  (cytosol)

28. Carnitine Transferase, EC 4.2.1.17
   Coenzyme A + 8Z,11Z,14Z,17Z-Eicosatetraenoylcarnitine + 4 Proton → L-Carnitine + (8Z,11Z,14Z,17Z)-Eicosatetraenoyl Coenzyme A  (cytosol)

29. Carnitine O-Palmitoyltransferase, EC 2.3.1.21
   L-Carnitine + (2E)-Octadecenoyl Coenzyme A → Coenzyme A + Elaidic carnitine + 4 Proton  (cytosol)

30. Carnitine Transferase, EC 2.6.1.1
   Coenzyme A + Elaidic carnitine + 4 Proton → L-Carnitine + (2E)-Octadecenoyl Coenzyme A  (cytosol)

31. Carnitine Fatty-Acyl Transferase, EC 2.3.1.21
   L-Carnitine + Heptadecanoyl Coenzyme A → Coenzyme A + Heptadecanoylcarnitine  (cytosol)

32. Carnitine Fatty-Acyl Transferase, EC 4.3.1.8
   Coenzyme A + Heptadecanoylcarnitine → L-Carnitine + Heptadecanoyl Coenzyme A  (cytosol)

33. Carnitine O-Palmitoyltransferase, EC 2.3.1.21
   L-Carnitine + (6Z,9Z)-Octadecadienoyl Coenzyme A → Coenzyme A + 6Z,9Z-Octadecadienoylcarnitine  (cytosol)

34. Carnitine Transferase
   Coenzyme A + 6Z,9Z-Octadecadienoylcarnitine → L-Carnitine + (6Z,9Z)-Octadecadienoyl Coenzyme A  (cytosol)

35. Carnitine O-Palmitoyltransferase, EC 2.3.1.21
   L-Carnitine + Linoleic Coenzyme A → Coenzyme A + 4 Proton + Linoleyl Carnitine  (cytosol)

36. Carnitine Transferase
   Coenzyme A + 4 Proton + Linoleyl Carnitine → L-Carnitine + Linoleic Coenzyme A  (cytosol)

37. Carnitine O-Palmitoyltransferase, EC 2.3.1.21
   L-Carnitine + Alpha-Linolenoyl Coenzyme A → Coenzyme A + 4 Proton + Alpha-Linolenyl Carnitine  (cytosol)

38. Carnitine Transferase
   Coenzyme A + 4 Proton + Alpha-Linolenyl Carnitine → L-Carnitine + Alpha-Linolenoyl Coenzyme A  (cytosol)

39. Carnitine O-Palmitoyltransferase, EC 2.3.1.21
   L-Carnitine + Gamma-Linolenoyl Coenzyme A → Coenzyme A + Gamma-Linolenoylcarnitine  (cytosol)

40. Carnitine Transferase, EC 2.3.1.21
   Coenzyme A + Gamma-Linolenoylcarnitine → L-Carnitine + Gamma-Linolenoyl Coenzyme A  (cytosol)

41. Carnitine Fatty-Acyl Transferase, EC 2.3.1.21
   L-Carnitine + Pentadecanoyl Coenzyme A → Coenzyme A + Pentadecanoylcarnitine  (cytosol)

42. Pentadecanoate Transport into the Mitochondria
   Coenzyme A + Pentadecanoylcarnitine → L-Carnitine + Pentadecanoyl Coenzyme A  (cytosol)

43. Carnitine Fatty-Acyl Transferase, EC 2.3.1.21
   R Total 3 Coenzyme A + L-Carnitine ⇌ R Total 3 Carnitine + Coenzyme A  (cytosol)

44. R Group Transport into the Mitochondria, EC 5.1.3.1
   R Total 3 Carnitine + Coenzyme A ⇌ R Total 3 Coenzyme A + L-Carnitine  (cytosol)

45. Carnitine O-Palmitoyltransferase, EC 2.3.1.21
   L-Carnitine + Stearidonoyl Coenzyme A → Coenzyme A + 4 Proton + 6Z,9Z,12Z,15Z-Octadecatetraenoylcarnitine  (cytosol)

46. Carnitine Transferase, EC 2.4.99.7
   Coenzyme A + 4 Proton + 6Z,9Z,12Z,15Z-Octadecatetraenoylcarnitine → L-Carnitine + Stearidonoyl Coenzyme A  (cytosol)

47. Carnitine O-Palmitoyltransferase, EC 2.3.1.21
   L-Carnitine + (9Z,12Z,15Z,18Z,21Z)-Tetracosapentaenoyl Coenzyme A → Coenzyme A + 4 Proton + 9Z,12Z,15Z,18Z,21Z-Tetracosapentaenoylcarnitine  (cytosol)

48. Carnitine Transferase
   Coenzyme A + 4 Proton + 9Z,12Z,15Z,18Z,21Z-Tetracosapentaenoylcarnitine → L-Carnitine + (9Z,12Z,15Z,18Z,21Z)-Tetracosapentaenoyl Coenzyme A  (cytosol)

49. Carnitine O-Palmitoyltransferase, EC 2.3.1.21
   L-Carnitine + Tetracosa-6,9,12,15,18-All-Cis-Pentaenoyl Coenzyme A → Coenzyme A + 4 Proton + 6Z,9Z,12Z,15Z,18Z-Tetracosapentaenoylcarnitine  (cytosol)

50. Carnitine Transferase
   Coenzyme A + 4 Proton + 6Z,9Z,12Z,15Z,18Z-Tetracosapentaenoylcarnitine → L-Carnitine + Tetracosa-6,9,12,15,18-All-Cis-Pentaenoyl Coenzyme A  (cytosol)

51. Carnitine O-Palmitoyltransferase, EC 2.3.1.21
   L-Carnitine + (9Z,12Z,15Z,18Z)-Tetracosatetraenoyl Coenzyme A → Coenzyme A + 4 Proton + 9Z,12Z,15Z,18Z-Tetracosatetraenoylcarnitine  (cytosol)

52. Carnitine Transferase, EC 3.6.1.15
   Coenzyme A + 4 Proton + 9Z,12Z,15Z,18Z-Tetracosatetraenoylcarnitine → L-Carnitine + (9Z,12Z,15Z,18Z)-Tetracosatetraenoyl Coenzyme A  (cytosol)

53. Carnitine O-Palmitoyltransferase, EC 2.3.1.21
   L-Carnitine + Eicosa-5,8,11,14,17-All-Cis-Pentaenoyl Coenzyme A → Coenzyme A + 5Z,8Z,11Z,14Z,17Z-Eicosapentaenoylcarnitine  (cytosol)

54. Carnitine Transferase
   Coenzyme A + 5Z,8Z,11Z,14Z,17Z-Eicosapentaenoylcarnitine → L-Carnitine + Eicosa-5,8,11,14,17-All-Cis-Pentaenoyl Coenzyme A  (cytosol)

55. Carnitine Transferase
   Coenzyme A + Tetradecenoylcarnitine(5) → L-Carnitine + Myristoyl Coenzyme A  (cytosol)